One subsystem of Lactobacillus reuteri strain KLR2006 (Tjmoutinho/Lactobacillus), a genome-scale metabolic model of Limosilactobacillus reuteri: 11 reactions and 12 genes.
The model file names no subsystems; reactions are grouped by the subsystem or pathway that their identifiers have in BiGG, VMH, KEGG or MetaCyc, so a group may be only a fragment of its pathway.

reaction | equation | compartment | EC | gene rule | PMID
ATP:L-aspartate 4-phosphotransferase | ATP + L-Aspartate <-> ADP + 4-Phospho-L-aspartate | cytosol | 2.7.2.4 | 1598_._306_._peg_._1338 | -
L-Aspartate-4-semialdehyde:NADP+ oxidoreductase (phosphorylating) | NADPH + H+ + 4-Phospho-L-aspartate -> NADP + Phosphate + L-Aspartate4-semialdehyde | cytosol | 1.2.1.11 | 1598_._306_._peg_._1345 or 1598_._306_._peg_._1345 | -
ATP:(R)-glycerate 3-phosphotransferase | ATP + Glycerate <-> ADP + H+ + 3-Phosphoglycerate | cytosol | 2.7.1.31 | 1598_._306_._peg_._1348 | -
rxn12191 | NADP + Choline <-> NADPH + H+ + Betaine aldehyde | cytosol | 1.1.1.-, 1.1.1.1 | 1598_._306_._peg_._1003 or 1598_._306_._peg_._1618 or 1598_._306_._peg_._1666 | -
choline dehydrogenase | NAD + Choline <-> NADH + H+ + Betaine aldehyde | cytosol | 1.1.1.1 | 1598_._306_._peg_._1003 or 1598_._306_._peg_._1618 or 1598_._306_._peg_._1666 | -
L-cystathionine cysteine-lyase (deaminating; 2-oxobutanoate-forming) | H2O + Cystathionine -> NH3 + L-Cysteine + 2-Oxobutyrate | cytosol | 4.4.1.1 | 1598_._306_._peg_._316 | -
L-serine hydro-lyase (adding hydrogen sulfide, L-cysteine-forming) | L-Serine + H+ + H2S <-> H2O + L-Cysteine | cytosol | 4.2.1.22 | 1598_._306_._peg_._730 | -
L-threonine acetaldehyde-lyase (glycine-forming) | Glycine + Acetaldehyde -> L-Threonine | cytosol | 4.1.2.5 | - | -
L-serine ammonia-lyase | L-Serine -> NH3 + Pyruvate | cytosol | 4.2.1.13, 4.3.1.17, 4.3.1.19 | 1598_._306_._peg_._392 and 1598_._306_._peg_._393 | -
5,10-Methylenetetrahydrofolate:glycine hydroxymethyltransferase | H2O + Glycine + 5-10-Methylenetetrahydrofolate <-> L-Serine + Tetrahydrofolate | cytosol | 2.1.2.1 | 1598_._306_._peg_._1871 | -
S-aminomethyldihydrolipoylprotein:(6S)-tetrahydrofolate aminomethyltransferase (ammonia-forming) | Tetrahydrofolate + S-Aminomethyldihydrolipoylprotein -> NH3 + 5-10-Methylenetetrahydrofolate + Dihydrolipolprotein | cytosol | 2.1.2.10 | 1598_._306_._peg_._339 | -

Genes: 1598_._306_._peg_._392, 1598_._306_._peg_._393, 1598_._306_._peg_._1338, 1598_._306_._peg_._1348, 1598_._306_._peg_._1871, 1598_._306_._peg_._1345, 1598_._306_._peg_._1003, 1598_._306_._peg_._1618, 1598_._306_._peg_._1666, 1598_._306_._peg_._730, 1598_._306_._peg_._339, 1598_._306_._peg_._316

Subsystem: Glycine, serine and threonine metabolism